One subsystem of C_saccharolyticum (behzadk/ParaGEM), a genome-scale metabolic model of an organism or community that the file does not name: 32 reactions and 10 genes.
The model file names no subsystems; reactions are grouped by the subsystem or pathway that their identifiers have in BiGG, VMH, KEGG or MetaCyc, so a group may be only a fragment of its pathway.

- Acetyl-CoA + ATP + Bicarbonate → ADP + H+ + Malonyl-CoA + Phosphate in the cytosol. Acetyl-CoA carboxylase (EC 6.4.1.2), encoded by ADL02679_1 and ADL02681_1 and ADL02682_1.
- Acyl carrier protein + Malonyl-CoA ⇌ CoA + Malonyl-[acyl-carrier protein] in the cytosol. Malonyl-CoA-ACP transacylase (EC 2.3.1.86), encoded by ADL02676_1 or (ADL02676_1 and ADL04497_1).
- Acetyl-ACP + H+ + Malonyl-[acyl-carrier protein] → Acyl carrier protein + Acetoacetyl-ACP + CO2 in the cytosol. Beta-ketoacyl-ACP synthase (EC 2.3.1.86), encoded by ADL02673_1 or ADL02678_1.
- Acyl carrier protein + Acetyl-CoA ⇌ Acetyl-ACP + CoA in the cytosol. Acetyl-CoA ACP transacylase (EC 2.3.1.86), encoded by ADL02673_1 or (ADL02673_1 and ADL04497_1).
- Acetyl-CoA + H+ + Malonyl-[acyl-carrier protein] → Acetoacetyl-ACP + CO2 + CoA in the cytosol. Beta-ketoacyl-ACP synthase (2) (EC 2.3.1.180), encoded by ADL02673_1.
- H+ + Malonyl-[acyl-carrier protein] → Acetyl-ACP + CO2 in the cytosol. Malonyl-ACP decarboxylase (EC 4.1.1.87), encoded by ADL02673_1.
- Butanoyl-CoA + FAD ⇌ Crotonoyl-CoA + FADH2 in the cytosol. Acyl-CoA dehydrogenase (butanoyl-CoA) (EC 1.3.99.3), encoded by ADL06444_1 or ADL06445_1.
- FAD + Hexanoyl-CoA (n-C6:0CoA) ⇌ FADH2 + Trans-Hex-2-enoyl-CoA in the cytosol. Acyl-CoA dehydrogenase (hexanoyl-CoA) (EC 1.3.99.3), encoded by ADL06444_1 or ADL06445_1.
- FAD + Octanoyl-CoA (n-C8:0CoA) ⇌ FADH2 + Trans-Oct-2-enoyl-CoA in the cytosol. Acyl-CoA dehydrogenase (octanoyl-CoA) (EC 1.3.99.3), encoded by ADL06444_1.
- (S)-3-Hydroxyoctanoyl-CoA ⇌ H2O + Trans-Oct-2-enoyl-CoA in the cytosol. 3-hydroxyacyl-CoA dehydratase (3-hydroxyoctanoyl-CoA) (EC 4.2.1.74), no gene assigned.
- Decanoyl-CoA (n-C10:0CoA) + FAD ⇌ Trans-Dec-2-enoyl-CoA + FADH2 in the cytosol. Acyl-CoA dehydrogenase (decanoyl-CoA) (EC 1.3.99.3), encoded by ADL06444_1.
- Dodecanoyl-CoA (n-C12:0CoA) + FAD → Trans-Dodec-2-enoyl-CoA + FADH2 in the cytosol. Acyl-CoA dehydrogenase (dodecanoyl-CoA) (EC 1.3.99.3), encoded by ADL06444_1.
- (S)-3-Hydroxydodecanoyl-CoA ⇌ Trans-Dodec-2-enoyl-CoA + H2O in the cytosol. 3-hydroxyacyl-CoA dehydratase (3-hydroxydodecanoyl-CoA) (EC 4.2.1.74), no gene assigned.
- FAD + Tetradecanoyl-CoA (n-C14:0CoA) ⇌ FADH2 + Trans-Tetradec-2-enoyl-CoA in the cytosol. Acyl-CoA dehydrogenase (tetradecanoyl-CoA) (EC 1.3.99.3), encoded by ADL06444_1.
- Tetradecenoyl-CoA (n-C14:1CoA) ⇌ Trans-Tetradec-2-enoyl-CoA in the cytosol. 3-cis-2-trans-enoyl-CoA isomerase (EC 5.3.3.8), encoded by ADL06428_1.
- (S)-3-Hydroxytetradecanoyl-CoA ⇌ H2O + Trans-Tetradec-2-enoyl-CoA in the cytosol. 3-hydroxyacyl-CoA dehydratase (3-hydroxytetradecanoyl-CoA) (EC 4.2.1.74), no gene assigned.
- FAD + Palmitoyl-CoA (n-C16:0CoA) ⇌ FADH2 + Trans-Hexadec-2-enoyl-CoA in the cytosol. Acyl-CoA dehydrogenase (hexadecanoyl-CoA) (EC 1.3.99.3), encoded by ADL06444_1.
- Hexadecenoyl-CoA (n-C16:1CoA) ⇌ Trans-Hexadec-2-enoyl-CoA in the cytosol. 3-cis-2-trans-enoyl-CoA isomerase (EC 5.3.3.8), encoded by ADL06428_1.
- FAD + Stearoyl-CoA (n-C18:0CoA) ⇌ FADH2 + Trans-Octadec-2-enoyl-CoA in the cytosol. Acyl-CoA dehydrogenase (octadecanoyl-CoA), encoded by ADL06444_1.
- Octadecenoyl-CoA (n-C18:1CoA) ⇌ Trans-Octadec-2-enoyl-CoA in the cytosol. 3-cis-2-trans-enoyl-CoA isomerase (EC 5.3.3.8), encoded by ADL06428_1.
- (S)-3-Hydroxydodecanoyl-CoA + NAD+ → 3-Oxododecanoyl-CoA + H+ + NADH in the cytosol. 3-hydroxyacyl-CoA dehydrogenase (3-oxododecanoyl-CoA) (EC 1.1.1.35), encoded by ADL06428_1.
- (S)-3-Hydroxytetradecanoyl-CoA + NAD+ → 3-Oxotetradecanoyl-CoA + H+ + NADH in the cytosol. 3-hydroxyacyl-CoA dehydrogenase (3-oxotetradecanoyl-CoA) (EC 1.1.1.35), encoded by ADL06428_1.
- Acetoacetyl-CoA + H+ + NADH ⇌ (S)-3-Hydroxybutanoyl-CoA + NAD+ in the cytosol. 3-hydroxyacyl-CoA dehydrogenase (acetoacetyl-CoA) (EC 1.1.1.35), no gene assigned.
- (S)-3-Hydroxybutanoyl-CoA + NAD+ → Acetoacetyl-CoA + H+ + NADH in the cytosol. 3-hydroxyacyl-CoA dehydrogenase (acetoacetyl-CoA) (EC 1.1.1.35), encoded by ADL06428_1.
- 3-Oxohexanoyl-CoA + H+ + NADH ⇌ (S)-3-Hydroxyhexanoyl-CoA + NAD+ in the cytosol. 3-hydroxyacyl-CoA dehydrogenase (3-oxohexanoyl-CoA) (EC 1.1.1.35), no gene assigned.
- (S)-3-Hydroxyhexanoyl-CoA + NAD+ → 3-Oxohexanoyl-CoA + H+ + NADH in the cytosol. 3-hydroxyacyl-CoA dehydrogenase (3-oxohexanoyl-CoA) (EC 1.1.1.35), encoded by ADL06428_1.
- 3-Oxooctanoyl-CoA + H+ + NADH ⇌ (S)-3-Hydroxyoctanoyl-CoA + NAD+ in the cytosol. 3-hydroxyacyl-CoA dehydrogenase (3-oxooctanoyl-CoA) (EC 1.1.1.35), no gene assigned.
- (S)-3-Hydroxyoctanoyl-CoA + NAD+ → 3-Oxooctanoyl-CoA + H+ + NADH in the cytosol. 3-hydroxyacyl-CoA dehydrogenase (3-oxooctanoyl-CoA) (EC 1.1.1.35), encoded by ADL06428_1.
- 3-Oxohexadecanoyl-CoA + H+ + NADH ⇌ (S)-3-Hydroxyhexadecanoyl-CoA + NAD+ in the cytosol. 3-hydroxyacyl-CoA dehydrogenase (3-oxohexadecanoyl-CoA) (EC 1.1.1.35), no gene assigned.
- (S)-3-Hydroxyhexadecanoyl-CoA + NAD+ → 3-Oxohexadecanoyl-CoA + H+ + NADH in the cytosol. 3-hydroxyacyl-CoA dehydrogenase (3-oxohexadecanoyl-CoA) (EC 1.1.1.35), encoded by ADL06428_1.
- 3-Oxooctadecanoyl-CoA + H+ + NADH ⇌ (S)-3-Hydroxyoctadecanoyl-CoA + NAD+ in the cytosol. 3-hydroxyacyl-CoA dehydrogenase (3-oxooctadecanoyl-CoA), peroxisomal (EC 1.1.1.35), no gene assigned.
- (S)-3-Hydroxyoctadecanoyl-CoA + NAD+ → 3-Oxooctadecanoyl-CoA + H+ + NADH in the cytosol. 3-hydroxyacyl-CoA dehydrogenase (3-oxooctadecanoyl-CoA) (EC 1.1.1.35), encoded by ADL06428_1.

Genes: ADL02679_1, ADL02681_1, ADL02682_1, ADL06444_1, ADL06445_1, ADL02673_1, ADL04497_1, ADL06428_1, ADL02678_1, ADL02676_1

Subsystem: Membrane Lipid Metabolism